# Cardiolipin Biosynthesis CL(i-12:0/i-12:0/15:0/23:0) (SMP0553821)

Organism: Bos taurus
Category: Metabolite Pathway / Metabolic
Propagated by homology from SMP0375871

## Description
Cardiolipin (CL) is an important component of the inner mitochondrial membrane where it constitutes about 20% of the total lipid composition. It is essential for the optimal function of numerous enzymes that are involved in mitochondrial energy metabolism (Wikipedia). Cardiolipin biosynthesis occurs mainly in the mitochondria, but there also exists an alternative synthesis route for CDP-diacylglycerol that takes place in the endoplasmic reticulum. This second route may supplement this pathway. All membrane-localized enzymes are coloured dark green in the image. First, dihydroxyacetone phosphate (or glycerone phosphate) from glycolysis is used by the cytosolic enzyme glycerol-3-phosphate dehydrogenase [NAD(+)] to synthesize sn-glycerol 3-phosphate. Second, the mitochondrial outer membrane enzyme glycerol-3-phosphate acyltransferase esterifies an acyl-group to the sn-1 position of sn-glycerol 3-phosphate to form 1-acyl-sn-glycerol 3-phosphate (lysophosphatidic acid or LPA). Third, the enzyme 1-acyl-sn-glycerol-3-phosphate acyltransferase converts LPA into phosphatidic acid (PA or 1,2-diacyl-sn-glycerol 3-phosphate) by esterifying an acyl-group to the sn-2 position of the glycerol backbone. PA is then transferred to the inner mitochondrial membrane to continue cardiolipin synthesis. Fourth, magnesium-dependent phosphatidate cytidylyltransferase catalyzes the conversion of PA into CDP-diacylglycerol. Fifth, CDP-diacylglycerol--glycerol-3-phosphate 3-phosphatidyltransferase synthesizes phosphatidylglycerophosphate (PGP). Sixth, phosphatidylglycerophosphatase and protein-tyrosine phosphatase dephosphorylates PGP to form phosphatidylglycerol (PG). Last, cardiolipin synthase catalyzes the synthesis of cardiolipin by transferring a phosphatidyl group from a second CDP-diacylglycerol to PG. It requires a divalent metal cation cofactor.

## Reactions among these elements
1. Dihydroxyacetone phosphate + NADH => Glycerol 3-phosphate + NAD; catalyst: Glycerol-3-phosphate dehydrogenase [NAD(+)], cytoplasmic (GPD1)
2. Isododecanoyl-CoA + Glycerol 3-phosphate => Coenzyme A + LysoPA(i-12:0/0:0); catalyst: Glycerol-3-phosphate acyltransferase
3. LysoPA(i-12:0/0:0) + Isododecanoyl-CoA => PA(i-12:0/i-12:0) + Coenzyme A; catalyst: 1-Acyl-sn-glycerol-3-phosphate acyltransferase epsilon
4. Cytidine triphosphate + PA(i-12:0/i-12:0) => Pyrophosphate + CDP-DG(i-12:0/i-12:0); catalyst: Phosphatidate cytidylyltransferase 2
5. CDP-DG(i-12:0/i-12:0) + Glycerol 3-phosphate => PGP(i-12:0/i-12:0) + Cytidine monophosphate; catalyst: CDP-diacylglycerol--glycerol-3-phosphate 3-phosphatidyltransferase, mitochondrial

## Proteins
Glycerol-3-phosphate dehydrogenase [NAD(+)], cytoplasmic (GPD1, Q5EA88); Glycerol-3-phosphate dehydrogenase [NAD(+)], cytoplasmic (GPD1, Q2HJE6); Phosphatidate cytidylyltransferase 2 (CDS2, A0JNC1); CDP-diacylglycerol--glycerol-3-phosphate 3-phosphatidyltransferase, mitochondrial (PGS1, Q2KJ28); Glycerol-3-phosphate acyltransferase; 1-Acyl-sn-glycerol-3-phosphate acyltransferase epsilon; Phosphatidylglycerophosphatase and protein-tyrosine phosphatase 1; Cardiolipin synthase

## Genes in the diagram
GPAM, AGPAT4, PTPMT1, CRLS1

## Metabolites
CDP-DG(i-12:0/i-12:0); Coenzyme A; Cytidine monophosphate; Cytidine triphosphate; Dihydroxyacetone phosphate; Glycerol 3-phosphate; Hydrogen Ion; Isododecanoyl-CoA; LysoPA(i-12:0/0:0); NAD; NADH; PA(i-12:0/i-12:0); PG(16:0/16:0); PGP(i-12:0/i-12:0); Phosphate; Pyrophosphate; Water

## References
PMID 16305752, PMID 16276094, PMID 19393038